pcSecKmarx_NG (edkerk/pcSecYeastSpecies): Reactions with no subsystem (part 43 of 119)
Organism: an organism or community that the file does not name
17609 reactions and 738 genes.

7977. KLMA 70354 GPImisfoldII (KLMA_70354_ERAD5B)
   KLMA_70354_misf_G3 → KLMA_70354_misf_G4  (endoplasmic reticulum)

7978. KLMA_70354_Survaliancecplx formation of misfoled protein_Yos9p_Hrd3p_Hrd1p_Usa1p_Der1p (KLMA_70354_ERADL_sec_Cue1p_Ubc6p_Ubc7p_Yos9p_Hrd1p_Hrd3p_Der1p_Usa1p_complex)
   KLMA_70354_misf_G4 → KLMA_70354_misf_G5  (endoplasmic reticulum)

7979. KLMA 70354 ERAD sec Dsk2p Rad23p Uba1p complex (KLMA_70354_ERAD7C_sec_Dsk2p_Rad23p_Uba1p_complex)
   KLMA 70354 misf G6 → KLMA 70354 misfolding  (cytoplasm)

7980. KLMA_70354_degradation_misfolding_c
   KLMA 70354 misfolding → KLMA 70354 subunit  (cytoplasm)

7981. r_KLMA_70354_subunit_degradation
   396 ATP + 396 H2O + KLMA 70354 subunit → 396 H+ + 396 ADP + 396 phosphate + 33 L-glycine + 20 L-serine + 8 L-glutamate + 10 L-glutamine + 14 L-aspartate + 36 L-alanine + 11 L-asparagine + 16 L-arginine + 13 L-threonine + 2 L-cysteine + 3 L-tryptophan + 12 L-methionine + 27 L-leucine + 19 L-valine + 15 L-isoleucine + 26 L-lysine + 5 L-proline + 23 L-phenylalanine + 13 L-tyrosine  (cytoplasm)

7982. KLMA_70354_cycle_accumulation
   KLMA_70354_misf → KLMA_70354_misf2  (endoplasmic reticulum)

7983. KLMA_70354 Mature (KLMA_70354_Mature)
   KLMA_70354[Golgi] → KLMA 70354 mature[Golgi]  (Golgi)

7984. KLMA_70359 folding into m (KLMA_70359_folding_m)
   KLMA 70359 peptide → KLMA 70359 folding  (mitochondrion)

7985. KLMA_70359 Misfolding (KLMA_70359_misfold_m)
   KLMA 70359 folding → KLMA 70359 misfolding  (mitochondrion)

7986. KLMA_70359 Misfolding (KLMA_70359_degradation_misfolding_m)
   KLMA 70359 misfolding → KLMA 70359 subunit  (mitochondrion)

7987. KLMA 70377 M9 ERAD2B (KLMA_70377_ERAD2B)
   KLMA_70377_M9_misf → KLMA_70377_M9_misf_G1  (endoplasmic reticulum)

7988. KLMA 70377 M9 GPImisfoldII (KLMA_70377_ERAD5B)
   KLMA_70377_M9_misf_G3 → KLMA_70377_M9_misf_G4  (endoplasmic reticulum)

7989. KLMA 70377 M9 sec Cue1p Ubc6p Ubc7p Hrd1p Hrd3p Der1p complex (KLMA_70377_ERADM_sec_Cue1p_Ubc6p_Ubc7p_Hrd1p_Hrd3p_Der1p_complex)
   KLMA_70377_M9_misf_G4 → KLMA_70377_M9_misf_G5  (endoplasmic reticulum)

7990. KLMA 70377 M9 ERADM2 sec Cue1p Ubc6p Ubc7p Doa10p complex (KLMA_70377_ERADM2_sec_Cue1p_Ubc6p_Ubc7p_Doa10p_complex)
   KLMA_70377_M9_misf_G4 → KLMA_70377_M9_misf_G5  (endoplasmic reticulum)

7991. KLMA_70377_degradation_misfolding_c
   KLMA 70377 misfolding → KLMA 70377 subunit  (cytoplasm)

7992. r_KLMA_70377_subunit_degradation
   682 ATP + 682 H2O + KLMA 70377 subunit → 682 H+ + 682 ADP + 682 phosphate + 39 L-glycine + 42 L-serine + 32 L-glutamate + 20 L-glutamine + 39 L-aspartate + 46 L-alanine + 19 L-asparagine + 20 L-arginine + 34 L-threonine + 3 L-cysteine + 4 L-tryptophan + 15 L-methionine + 47 L-leucine + 31 L-valine + 35 L-isoleucine + 30 L-lysine + 16 L-proline + 16 L-histidine + 20 L-phenylalanine + 18 L-tyrosine  (cytoplasm)

7993. KLMA 70377 M9 cycle accumulation (KLMA_70377_cycle_accumulation)
   KLMA_70377_M9_misf → KLMA_70377_M9_misf2  (endoplasmic reticulum)

7994. KLMA 70377 M8 GLNG Golgi N linked glycosylation I sec ManI complex (KLMA_70377_GLNG_Golgi_N_linked_glycosylation_I_sec_ManI_complex)
   9 H2O[Golgi] + KLMA 70377 M8[Golgi] → 9 D-mannose[Golgi] + KLMA 70377 M8 M5[Golgi]  (Golgi)

7995. KLMA 70377 M8 GLNG Golgi N linked glycosylation II sec ManII complex (KLMA_70377_GLNG_Golgi_N_linked_glycosylation_II_sec_ManII_complex)
   3 H2O[Golgi] + KLMA 70377 M8 M5[Golgi] → 3 D-mannose[Golgi] + KLMA 70377 M8 M3[Golgi]  (Golgi)

7996. KLMA 70377 M8 GLNG Golgi N linked glycosylation III sec GnTI complex (KLMA_70377_GLNG_Golgi_N_linked_glycosylation_III_sec_GnTI_complex)
   3 UDP-N-acetyl-alpha-D-glucosamine[Golgi] + KLMA 70377 M8 M3[Golgi] → 3 UDP[Golgi] + 3 H+[Golgi] + KLMA 70377 M8 GNG M3GNA3[Golgi]  (Golgi)

7997. KLMA 70377 M8 GLNG Golgi N linked glycosylation II sec GnTII complex (KLMA_70377_GLNG_Golgi_N_linked_glycosylation_II_sec_GnTII_complex)
   3 UDP-N-acetyl-alpha-D-glucosamine[Golgi] + KLMA 70377 M8 GNG M3GNA3[Golgi] → 3 UDP[Golgi] + 3 H+[Golgi] + KLMA 70377 M8 GNG M3GNA4[Golgi]  (Golgi)

7998. KLMA 70377 M8 GLNG Golgi N linked glycosylation II sec GalT complex (KLMA_70377_GLNG_Golgi_N_linked_glycosylation_II_sec_GalT_complex)
   6 UDP-D-galactose[Golgi] + KLMA 70377 M8 GNG M3GNA4[Golgi] → 6 UDP[Golgi] + KLMA 70377 M8 GNG M3GNA4G2[Golgi]  (Golgi)

7999. KLMA 70377 M8 GLNG Golgi N linked glycosylation II sec SiaT complex (KLMA_70377_GLNG_Golgi_N_linked_glycosylation_II_sec_SiaT_complex)
   6 CMP-N-acetylneuraminate[Golgi] + KLMA 70377 M8 GNG M3GNA4G2[Golgi] → 6 CMP[Golgi] + KLMA 70377 M8 GNG M3GNA4G2S2[Golgi]  (Golgi)

8000. KLMA_70377_M8_GNG_M3GNA4G2S2 Mature (KLMA_70377_Mature)
   KLMA 70377 M8 GNG M3GNA4G2S2[Golgi] → KLMA 70377 M8 GNG M3GNA4G2S2 mature[Golgi]  (Golgi)

8001. KLMA_70377_M8_GNG_M3GNA4G2S2_mature_GLER3_final demand (KLMA_70377_GLER3_Final_demand)
   KLMA_70377_mature → KLMA_70377_folding  (endoplasmic reticulum)

8002. KLMA_70381_ERAD2B
   KLMA_70381_misf → KLMA_70381_misf_G1  (endoplasmic reticulum)

8003. KLMA_70381_ER no real function3 (KLMA_70381_ERAD3B)
   KLMA_70381_misf_G1 → KLMA_70381_misf_G2  (endoplasmic reticulum)

8004. KLMA_70381_ER no real function4 (KLMA_70381_ERAD4B)
   KLMA_70381_misf_G2 → KLMA_70381_misf_G3  (endoplasmic reticulum)

8005. KLMA 70381 GPImisfoldII (KLMA_70381_ERAD5B)
   KLMA_70381_misf_G3 → KLMA_70381_misf_G4  (endoplasmic reticulum)

8006. KLMA_70381_Survaliancecplx formation of misfoled protein_Yos9p_Hrd3p_Hrd1p_Usa1p_Der1p (KLMA_70381_ERADL_sec_Cue1p_Ubc6p_Ubc7p_Yos9p_Hrd1p_Hrd3p_Der1p_Usa1p_complex)
   KLMA_70381_misf_G4 → KLMA_70381_misf_G5  (endoplasmic reticulum)

8007. KLMA 70381 ERAD sec Dsk2p Rad23p Uba1p complex (KLMA_70381_ERAD7C_sec_Dsk2p_Rad23p_Uba1p_complex)
   KLMA 70381 misf G6 → KLMA 70381 misfolding  (cytoplasm)

8008. KLMA_70381_degradation_misfolding_c
   KLMA 70381 misfolding → KLMA 70381 subunit  (cytoplasm)

8009. r_KLMA_70381_subunit_degradation
   822 ATP + 822 H2O + KLMA 70381 subunit → 822 H+ + 822 ADP + 822 phosphate + 41 L-glycine + 46 L-serine + 34 L-glutamate + 21 L-glutamine + 24 L-aspartate + 49 L-alanine + 33 L-asparagine + 19 L-arginine + 34 L-threonine + 11 L-cysteine + 11 L-tryptophan + 18 L-methionine + 54 L-leucine + 44 L-valine + 45 L-isoleucine + 34 L-lysine + 28 L-proline + 13 L-histidine + 46 L-phenylalanine + 29 L-tyrosine  (cytoplasm)

8010. KLMA_70381_cycle_accumulation
   KLMA_70381_misf → KLMA_70381_misf2  (endoplasmic reticulum)

8011. KLMA_70381 Mature (KLMA_70381_Mature)
   KLMA_70381[Golgi] → KLMA 70381 mature[Golgi]  (Golgi)

8012. KLMA_70382_ERAD2B
   KLMA_70382_misf → KLMA_70382_misf_G1  (endoplasmic reticulum)

8013. KLMA_70382_ER no real function3 (KLMA_70382_ERAD3B)
   KLMA_70382_misf_G1 → KLMA_70382_misf_G2  (endoplasmic reticulum)

8014. KLMA_70382_ER no real function4 (KLMA_70382_ERAD4B)
   KLMA_70382_misf_G2 → KLMA_70382_misf_G3  (endoplasmic reticulum)

8015. KLMA 70382 GPImisfoldII (KLMA_70382_ERAD5B)
   KLMA_70382_misf_G3 → KLMA_70382_misf_G4  (endoplasmic reticulum)

8016. KLMA_70382_Survaliancecplx formation of misfoled protein_Yos9p_Hrd3p_Hrd1p_Usa1p_Der1p (KLMA_70382_ERADL_sec_Cue1p_Ubc6p_Ubc7p_Yos9p_Hrd1p_Hrd3p_Der1p_Usa1p_complex)
   KLMA_70382_misf_G4 → KLMA_70382_misf_G5  (endoplasmic reticulum)

8017. KLMA 70382 ERAD sec Dsk2p Rad23p Uba1p complex (KLMA_70382_ERAD7C_sec_Dsk2p_Rad23p_Uba1p_complex)
   KLMA 70382 misf G6 → KLMA 70382 misfolding  (cytoplasm)

8018. KLMA_70382_degradation_misfolding_c
   KLMA 70382 misfolding → KLMA 70382 subunit  (cytoplasm)

8019. r_KLMA_70382_subunit_degradation
   819 ATP + 819 H2O + KLMA 70382 subunit → 819 H+ + 819 ADP + 819 phosphate + 37 L-glycine + 48 L-serine + 33 L-glutamate + 21 L-glutamine + 22 L-aspartate + 54 L-alanine + 33 L-asparagine + 16 L-arginine + 31 L-threonine + 11 L-cysteine + 11 L-tryptophan + 17 L-methionine + 53 L-leucine + 43 L-valine + 50 L-isoleucine + 34 L-lysine + 28 L-proline + 13 L-histidine + 45 L-phenylalanine + 31 L-tyrosine  (cytoplasm)

8020. KLMA_70382_cycle_accumulation
   KLMA_70382_misf → KLMA_70382_misf2  (endoplasmic reticulum)

8021. KLMA_70382 Mature (KLMA_70382_Mature)
   KLMA_70382[Golgi] → KLMA 70382 mature[Golgi]  (Golgi)

8022. KLMA_70383_ERAD2B
   KLMA_70383_misf → KLMA_70383_misf_G1  (endoplasmic reticulum)

8023. KLMA_70383_ER no real function3 (KLMA_70383_ERAD3B)
   KLMA_70383_misf_G1 → KLMA_70383_misf_G2  (endoplasmic reticulum)

8024. KLMA_70383_ER no real function4 (KLMA_70383_ERAD4B)
   KLMA_70383_misf_G2 → KLMA_70383_misf_G3  (endoplasmic reticulum)

8025. KLMA 70383 GPImisfoldII (KLMA_70383_ERAD5B)
   KLMA_70383_misf_G3 → KLMA_70383_misf_G4  (endoplasmic reticulum)

8026. KLMA_70383_Survaliancecplx formation of misfoled protein_Yos9p_Hrd3p_Hrd1p_Usa1p_Der1p (KLMA_70383_ERADL_sec_Cue1p_Ubc6p_Ubc7p_Yos9p_Hrd1p_Hrd3p_Der1p_Usa1p_complex)
   KLMA_70383_misf_G4 → KLMA_70383_misf_G5  (endoplasmic reticulum)

8027. KLMA 70383 ERAD sec Dsk2p Rad23p Uba1p complex (KLMA_70383_ERAD7C_sec_Dsk2p_Rad23p_Uba1p_complex)
   KLMA 70383 misf G6 → KLMA 70383 misfolding  (cytoplasm)

8028. KLMA_70383_degradation_misfolding_c
   KLMA 70383 misfolding → KLMA 70383 subunit  (cytoplasm)

8029. r_KLMA_70383_subunit_degradation
   822 ATP + 822 H2O + KLMA 70383 subunit → 822 H+ + 822 ADP + 822 phosphate + 38 L-glycine + 51 L-serine + 33 L-glutamate + 18 L-glutamine + 24 L-aspartate + 50 L-alanine + 31 L-asparagine + 18 L-arginine + 35 L-threonine + 11 L-cysteine + 11 L-tryptophan + 17 L-methionine + 47 L-leucine + 46 L-valine + 51 L-isoleucine + 33 L-lysine + 28 L-proline + 15 L-histidine + 46 L-phenylalanine + 31 L-tyrosine  (cytoplasm)

8030. KLMA_70383_cycle_accumulation
   KLMA_70383_misf → KLMA_70383_misf2  (endoplasmic reticulum)

8031. KLMA_70383 Mature (KLMA_70383_Mature)
   KLMA_70383[Golgi] → KLMA 70383 mature[Golgi]  (Golgi)

8032. KLMA_70384_ERAD2B
   KLMA_70384_misf → KLMA_70384_misf_G1  (endoplasmic reticulum)

8033. KLMA_70384_ER no real function3 (KLMA_70384_ERAD3B)
   KLMA_70384_misf_G1 → KLMA_70384_misf_G2  (endoplasmic reticulum)

8034. KLMA_70384_ER no real function4 (KLMA_70384_ERAD4B)
   KLMA_70384_misf_G2 → KLMA_70384_misf_G3  (endoplasmic reticulum)

8035. KLMA 70384 GPImisfoldII (KLMA_70384_ERAD5B)
   KLMA_70384_misf_G3 → KLMA_70384_misf_G4  (endoplasmic reticulum)

8036. KLMA_70384_Survaliancecplx formation of misfoled protein_Yos9p_Hrd3p_Hrd1p_Usa1p_Der1p (KLMA_70384_ERADL_sec_Cue1p_Ubc6p_Ubc7p_Yos9p_Hrd1p_Hrd3p_Der1p_Usa1p_complex)
   KLMA_70384_misf_G4 → KLMA_70384_misf_G5  (endoplasmic reticulum)

8037. KLMA 70384 ERAD sec Dsk2p Rad23p Uba1p complex (KLMA_70384_ERAD7C_sec_Dsk2p_Rad23p_Uba1p_complex)
   KLMA 70384 misf G6 → KLMA 70384 misfolding  (cytoplasm)

8038. KLMA_70384_degradation_misfolding_c
   KLMA 70384 misfolding → KLMA 70384 subunit  (cytoplasm)

8039. r_KLMA_70384_subunit_degradation
   751 ATP + 751 H2O + KLMA 70384 subunit → 751 H+ + 751 ADP + 751 phosphate + 50 L-glycine + 61 L-serine + 18 L-glutamate + 16 L-glutamine + 27 L-aspartate + 48 L-alanine + 19 L-asparagine + 15 L-arginine + 30 L-threonine + 9 L-cysteine + 17 L-tryptophan + 21 L-methionine + 52 L-leucine + 48 L-valine + 51 L-isoleucine + 20 L-lysine + 21 L-proline + 5 L-histidine + 35 L-phenylalanine + 16 L-tyrosine  (cytoplasm)

8040. KLMA_70384_cycle_accumulation
   KLMA_70384_misf → KLMA_70384_misf2  (endoplasmic reticulum)

8041. KLMA_70384 Mature (KLMA_70384_Mature)
   KLMA_70384[Golgi] → KLMA 70384 mature[Golgi]  (Golgi)

8042. KLMA_70424 folding into vm (KLMA_70424_folding_vm)
   KLMA_70424_peptide → KLMA_70424_folding  (vacuolar membrane)

8043. KLMA_70424 Misfolding (KLMA_70424_misfold_vm)
   KLMA_70424_folding → KLMA_70424_misfolding  (vacuolar membrane)

8044. KLMA_70424 Misfolding (KLMA_70424_degradation_misfolding_vm)
   KLMA_70424_misfolding → KLMA_70424_subunit  (vacuolar membrane)

8045. KLMA_70426 folding into p (KLMA_70426_folding_p)
   KLMA 70426 peptide → KLMA 70426 folding  (peroxisome)

8046. KLMA_70426 Misfolding (KLMA_70426_misfold_p)
   KLMA 70426 folding → KLMA 70426 misfolding  (peroxisome)

8047. KLMA_70426 Misfolding (KLMA_70426_degradation_misfolding_p)
   KLMA 70426 misfolding → KLMA 70426 subunit  (peroxisome)

8048. KLMA 70427 M9 ERAD2B (KLMA_70427_ERAD2B)
   KLMA_70427_M9_misf → KLMA_70427_M9_misf_G1  (endoplasmic reticulum)

8049. KLMA 70427 M9 GPImisfoldII (KLMA_70427_ERAD5B)
   KLMA_70427_M9_misf_G3 → KLMA_70427_M9_misf_G4  (endoplasmic reticulum)

8050. KLMA_70427_M9_Survaliancecplx formation of misfoled protein_Yos9p_Hrd3p_Hrd1p_Usa1p_Der1p (KLMA_70427_ERADL_sec_Cue1p_Ubc6p_Ubc7p_Yos9p_Hrd1p_Hrd3p_Der1p_Usa1p_complex)
   KLMA_70427_M9_misf_G4 → KLMA_70427_M9_misf_G5  (endoplasmic reticulum)

8051. KLMA_70427_degradation_misfolding_c
   KLMA 70427 misfolding → KLMA 70427 subunit  (cytoplasm)

8052. r_KLMA_70427_subunit_degradation
   473 ATP + 473 H2O + KLMA 70427 subunit → 473 H+ + 473 ADP + 473 phosphate + 20 L-glycine + 25 L-serine + 29 L-glutamate + 13 L-glutamine + 24 L-aspartate + 11 L-alanine + 20 L-asparagine + 18 L-arginine + 19 L-threonine + 7 L-cysteine + 7 L-tryptophan + 10 L-methionine + 26 L-leucine + 18 L-valine + 18 L-isoleucine + 14 L-lysine + 23 L-proline + 15 L-histidine + 25 L-phenylalanine + 23 L-tyrosine  (cytoplasm)

8053. KLMA 70427 M9 cycle accumulation (KLMA_70427_cycle_accumulation)
   KLMA_70427_M9_misf → KLMA_70427_M9_misf2  (endoplasmic reticulum)

8054. KLMA 70427 M8 GLNG Golgi N linked glycosylation I sec ManI complex (KLMA_70427_GLNG_Golgi_N_linked_glycosylation_I_sec_ManI_complex)
   9 H2O[Golgi] + KLMA 70427 M8[Golgi] → 9 D-mannose[Golgi] + KLMA 70427 M8 M5[Golgi]  (Golgi)

8055. KLMA 70427 M8 GLNG Golgi N linked glycosylation II sec ManII complex (KLMA_70427_GLNG_Golgi_N_linked_glycosylation_II_sec_ManII_complex)
   3 H2O[Golgi] + KLMA 70427 M8 M5[Golgi] → 3 D-mannose[Golgi] + KLMA 70427 M8 M3[Golgi]  (Golgi)

8056. KLMA 70427 M8 GLNG Golgi N linked glycosylation III sec GnTI complex (KLMA_70427_GLNG_Golgi_N_linked_glycosylation_III_sec_GnTI_complex)
   3 UDP-N-acetyl-alpha-D-glucosamine[Golgi] + KLMA 70427 M8 M3[Golgi] → 3 UDP[Golgi] + 3 H+[Golgi] + KLMA 70427 M8 GNG M3GNA3[Golgi]  (Golgi)

8057. KLMA 70427 M8 GLNG Golgi N linked glycosylation II sec GnTII complex (KLMA_70427_GLNG_Golgi_N_linked_glycosylation_II_sec_GnTII_complex)
   3 UDP-N-acetyl-alpha-D-glucosamine[Golgi] + KLMA 70427 M8 GNG M3GNA3[Golgi] → 3 UDP[Golgi] + 3 H+[Golgi] + KLMA 70427 M8 GNG M3GNA4[Golgi]  (Golgi)

8058. KLMA 70427 M8 GLNG Golgi N linked glycosylation II sec GalT complex (KLMA_70427_GLNG_Golgi_N_linked_glycosylation_II_sec_GalT_complex)
   6 UDP-D-galactose[Golgi] + KLMA 70427 M8 GNG M3GNA4[Golgi] → 6 UDP[Golgi] + KLMA 70427 M8 GNG M3GNA4G2[Golgi]  (Golgi)

8059. KLMA 70427 M8 GLNG Golgi N linked glycosylation II sec SiaT complex (KLMA_70427_GLNG_Golgi_N_linked_glycosylation_II_sec_SiaT_complex)
   6 CMP-N-acetylneuraminate[Golgi] + KLMA 70427 M8 GNG M3GNA4G2[Golgi] → 6 CMP[Golgi] + KLMA 70427 M8 GNG M3GNA4G2S2[Golgi]  (Golgi)

8060. KLMA_70427_M8_GNG_M3GNA4G2S2 Mature (KLMA_70427_Mature)
   KLMA 70427 M8 GNG M3GNA4G2S2[Golgi] → KLMA 70427 M8 GNG M3GNA4G2S2 mature[Golgi]  (Golgi)

8061. KLMA 70427 M8 GNG M3GNA4G2S2 mature transportFromGolgiToOthercompartment (KLMA_70427_transportFromGolgiToOthercompartment)
   KLMA 70427 M8 GNG M3GNA4G2S2 mature[Golgi] → KLMA 70427 folding[Golgi]  (Golgi)

8062. KLMA_70429 folding into m (KLMA_70429_folding_m)
   KLMA 70429 peptide → KLMA 70429 folding  (mitochondrion)

8063. KLMA_70429 Misfolding (KLMA_70429_misfold_m)
   KLMA 70429 folding → KLMA 70429 misfolding  (mitochondrion)

8064. KLMA_70429 Misfolding (KLMA_70429_degradation_misfolding_m)
   KLMA 70429 misfolding → KLMA 70429 subunit  (mitochondrion)

8065. KLMA_70436_ERAD2B
   KLMA_70436_misf → KLMA_70436_misf_G1  (endoplasmic reticulum)

8066. KLMA_70436_ER no real function3 (KLMA_70436_ERAD3B)
   KLMA_70436_misf_G1 → KLMA_70436_misf_G2  (endoplasmic reticulum)

8067. KLMA_70436_ER no real function4 (KLMA_70436_ERAD4B)
   KLMA_70436_misf_G2 → KLMA_70436_misf_G3  (endoplasmic reticulum)

8068. KLMA 70436 GPImisfoldII (KLMA_70436_ERAD5B)
   KLMA_70436_misf_G3 → KLMA_70436_misf_G4  (endoplasmic reticulum)

8069. KLMA_70436_Survaliancecplx formation of misfoled protein_Yos9p_Hrd3p_Hrd1p_Usa1p_Der1p (KLMA_70436_ERADL_sec_Cue1p_Ubc6p_Ubc7p_Yos9p_Hrd1p_Hrd3p_Der1p_Usa1p_complex)
   KLMA_70436_misf_G4 → KLMA_70436_misf_G5  (endoplasmic reticulum)

8070. KLMA 70436 ERAD sec Dsk2p Rad23p Uba1p complex (KLMA_70436_ERAD7C_sec_Dsk2p_Rad23p_Uba1p_complex)
   KLMA 70436 misf G6 → KLMA 70436 misfolding  (cytoplasm)

8071. KLMA_70436_degradation_misfolding_c
   KLMA 70436 misfolding → KLMA 70436 subunit  (cytoplasm)

8072. r_KLMA_70436_subunit_degradation
   917 ATP + 917 H2O + KLMA 70436 subunit → 917 H+ + 917 ADP + 917 phosphate + 43 L-glycine + 74 L-serine + 32 L-glutamate + 14 L-glutamine + 24 L-aspartate + 49 L-alanine + 25 L-asparagine + 30 L-arginine + 45 L-threonine + 10 L-cysteine + 4 L-tryptophan + 20 L-methionine + 80 L-leucine + 55 L-valine + 57 L-isoleucine + 36 L-lysine + 31 L-proline + 20 L-histidine + 33 L-phenylalanine + 25 L-tyrosine  (cytoplasm)

8073. KLMA_70436_cycle_accumulation
   KLMA_70436_misf → KLMA_70436_misf2  (endoplasmic reticulum)

8074. KLMA_70436 Mature (KLMA_70436_Mature)
   KLMA_70436[Golgi] → KLMA 70436 mature[Golgi]  (Golgi)

8075. KLMA_70443 folding into m (KLMA_70443_folding_m)
   KLMA 70443 peptide → KLMA 70443 folding  (mitochondrion)

8076. KLMA_70443 Misfolding (KLMA_70443_misfold_m)
   KLMA 70443 folding → KLMA 70443 misfolding  (mitochondrion)

8077. KLMA_70443 Misfolding (KLMA_70443_degradation_misfolding_m)
   KLMA 70443 misfolding → KLMA 70443 subunit  (mitochondrion)

8078. KLMA_70444 folding into m (KLMA_70444_folding_m)
   KLMA 70444 peptide → KLMA 70444 folding  (mitochondrion)

8079. KLMA_70444 Misfolding (KLMA_70444_misfold_m)
   KLMA 70444 folding → KLMA 70444 misfolding  (mitochondrion)

8080. KLMA_70444 Misfolding (KLMA_70444_degradation_misfolding_m)
   KLMA 70444 misfolding → KLMA 70444 subunit  (mitochondrion)

8081. KLMA_70448 folding into n (KLMA_70448_folding_n)
   KLMA 70448 peptide → KLMA 70448 folding  (nucleus)

8082. KLMA_70448 Misfolding (KLMA_70448_misfold_n)
   KLMA 70448 folding → KLMA 70448 misfolding  (nucleus)

8083. KLMA_70448 Misfolding (KLMA_70448_degradation_misfolding_n)
   KLMA 70448 misfolding → KLMA 70448 subunit  (nucleus)

8084. KLMA_70455_ERAD2B
   KLMA_70455_misf → KLMA_70455_misf_G1  (endoplasmic reticulum)

8085. KLMA_70455_ER no real function3 (KLMA_70455_ERAD3B)
   KLMA_70455_misf_G1 → KLMA_70455_misf_G2  (endoplasmic reticulum)

8086. KLMA_70455_ER no real function4 (KLMA_70455_ERAD4B)
   KLMA_70455_misf_G2 → KLMA_70455_misf_G3  (endoplasmic reticulum)

8087. KLMA 70455 GPImisfoldII (KLMA_70455_ERAD5B)
   KLMA_70455_misf_G3 → KLMA_70455_misf_G4  (endoplasmic reticulum)

8088. KLMA_70455_Survaliancecplx formation of misfoled protein_Yos9p_Hrd3p_Hrd1p_Usa1p_Der1p (KLMA_70455_ERADL_sec_Cue1p_Ubc6p_Ubc7p_Yos9p_Hrd1p_Hrd3p_Der1p_Usa1p_complex)
   KLMA_70455_misf_G4 → KLMA_70455_misf_G5  (endoplasmic reticulum)

8089. KLMA 70455 ERAD sec Dsk2p Rad23p Uba1p complex (KLMA_70455_ERAD7C_sec_Dsk2p_Rad23p_Uba1p_complex)
   KLMA 70455 misf G6 → KLMA 70455 misfolding  (cytoplasm)

8090. KLMA_70455_degradation_misfolding_c
   KLMA 70455 misfolding → KLMA 70455 subunit  (cytoplasm)

8091. r_KLMA_70455_subunit_degradation
   356 ATP + 356 H2O + KLMA 70455 subunit → 356 H+ + 356 ADP + 356 phosphate + 28 L-glycine + 21 L-serine + 13 L-glutamate + 6 L-glutamine + 8 L-aspartate + 26 L-alanine + 9 L-asparagine + 6 L-arginine + 19 L-threonine + L-cysteine + 4 L-tryptophan + 7 L-methionine + 30 L-leucine + 20 L-valine + 10 L-isoleucine + 9 L-lysine + 13 L-proline + 8 L-histidine + 30 L-phenylalanine + 7 L-tyrosine  (cytoplasm)

8092. KLMA_70455_cycle_accumulation
   KLMA_70455_misf → KLMA_70455_misf2  (endoplasmic reticulum)

8093. KLMA_70455 Mature (KLMA_70455_Mature)
   KLMA_70455[Golgi] → KLMA 70455 mature[Golgi]  (Golgi)

8094. KLMA 70456 M9 ERAD2B (KLMA_70456_ERAD2B)
   KLMA_70456_M9_misf → KLMA_70456_M9_misf_G1  (endoplasmic reticulum)

8095. KLMA 70456 M9 GPImisfoldII (KLMA_70456_ERAD5B)
   KLMA_70456_M9_misf_G3 → KLMA_70456_M9_misf_G4  (endoplasmic reticulum)

8096. KLMA_70456_M9_Survaliancecplx formation of misfoled protein_Yos9p_Hrd3p_Hrd1p_Usa1p_Der1p (KLMA_70456_ERADL_sec_Cue1p_Ubc6p_Ubc7p_Yos9p_Hrd1p_Hrd3p_Der1p_Usa1p_complex)
   KLMA_70456_M9_misf_G4 → KLMA_70456_M9_misf_G5  (endoplasmic reticulum)

8097. KLMA_70456_degradation_misfolding_c
   KLMA 70456 misfolding → KLMA 70456 subunit  (cytoplasm)

8098. r_KLMA_70456_subunit_degradation
   924 ATP + 924 H2O + KLMA 70456 subunit → 924 H+ + 924 ADP + 924 phosphate + 37 L-glycine + 54 L-serine + 34 L-glutamate + 19 L-glutamine + 39 L-aspartate + 41 L-alanine + 36 L-asparagine + 33 L-arginine + 46 L-threonine + 12 L-cysteine + 22 L-tryptophan + 13 L-methionine + 61 L-leucine + 39 L-valine + 56 L-isoleucine + 44 L-lysine + 31 L-proline + 15 L-histidine + 42 L-phenylalanine + 38 L-tyrosine  (cytoplasm)

8099. KLMA 70456 M9 cycle accumulation (KLMA_70456_cycle_accumulation)
   KLMA_70456_M9_misf → KLMA_70456_M9_misf2  (endoplasmic reticulum)

8100. KLMA 70456 M8 GLNG Golgi N linked glycosylation I sec ManI complex (KLMA_70456_GLNG_Golgi_N_linked_glycosylation_I_sec_ManI_complex)
   15 H2O[Golgi] + KLMA 70456 M8[Golgi] → 15 D-mannose[Golgi] + KLMA 70456 M8 M5[Golgi]  (Golgi)

8101. KLMA 70456 M8 GLNG Golgi N linked glycosylation II sec ManII complex (KLMA_70456_GLNG_Golgi_N_linked_glycosylation_II_sec_ManII_complex)
   5 H2O[Golgi] + KLMA 70456 M8 M5[Golgi] → 5 D-mannose[Golgi] + KLMA 70456 M8 M3[Golgi]  (Golgi)

8102. KLMA 70456 M8 GLNG Golgi N linked glycosylation III sec GnTI complex (KLMA_70456_GLNG_Golgi_N_linked_glycosylation_III_sec_GnTI_complex)
   5 UDP-N-acetyl-alpha-D-glucosamine[Golgi] + KLMA 70456 M8 M3[Golgi] → 5 UDP[Golgi] + 5 H+[Golgi] + KLMA 70456 M8 GNG M3GNA3[Golgi]  (Golgi)

8103. KLMA 70456 M8 GLNG Golgi N linked glycosylation II sec GnTII complex (KLMA_70456_GLNG_Golgi_N_linked_glycosylation_II_sec_GnTII_complex)
   5 UDP-N-acetyl-alpha-D-glucosamine[Golgi] + KLMA 70456 M8 GNG M3GNA3[Golgi] → 5 UDP[Golgi] + 5 H+[Golgi] + KLMA 70456 M8 GNG M3GNA4[Golgi]  (Golgi)

8104. KLMA 70456 M8 GLNG Golgi N linked glycosylation II sec GalT complex (KLMA_70456_GLNG_Golgi_N_linked_glycosylation_II_sec_GalT_complex)
   10 UDP-D-galactose[Golgi] + KLMA 70456 M8 GNG M3GNA4[Golgi] → 10 UDP[Golgi] + KLMA 70456 M8 GNG M3GNA4G2[Golgi]  (Golgi)

8105. KLMA 70456 M8 GLNG Golgi N linked glycosylation II sec SiaT complex (KLMA_70456_GLNG_Golgi_N_linked_glycosylation_II_sec_SiaT_complex)
   10 CMP-N-acetylneuraminate[Golgi] + KLMA 70456 M8 GNG M3GNA4G2[Golgi] → 10 CMP[Golgi] + KLMA 70456 M8 GNG M3GNA4G2S2[Golgi]  (Golgi)

8106. KLMA_70456_M8_GNG_M3GNA4G2S2 Mature (KLMA_70456_Mature)
   KLMA 70456 M8 GNG M3GNA4G2S2[Golgi] → KLMA 70456 M8 GNG M3GNA4G2S2 mature[Golgi]  (Golgi)

8107. KLMA_70459_ERAD2B
   KLMA_70459_misf → KLMA_70459_misf_G1  (endoplasmic reticulum)

8108. KLMA_70459_ER no real function3 (KLMA_70459_ERAD3B)
   KLMA_70459_misf_G1 → KLMA_70459_misf_G2  (endoplasmic reticulum)

8109. KLMA_70459_ER no real function4 (KLMA_70459_ERAD4B)
   KLMA_70459_misf_G2 → KLMA_70459_misf_G3  (endoplasmic reticulum)

8110. KLMA 70459 GPImisfoldII (KLMA_70459_ERAD5B)
   KLMA_70459_misf_G3 → KLMA_70459_misf_G4  (endoplasmic reticulum)

8111. KLMA_70459_Survaliancecplx formation of misfoled protein_Yos9p_Hrd3p_Hrd1p_Usa1p_Der1p (KLMA_70459_ERADL_sec_Cue1p_Ubc6p_Ubc7p_Yos9p_Hrd1p_Hrd3p_Der1p_Usa1p_complex)
   KLMA_70459_misf_G4 → KLMA_70459_misf_G5  (endoplasmic reticulum)

8112. KLMA 70459 ERAD sec Dsk2p Rad23p Uba1p complex (KLMA_70459_ERAD7C_sec_Dsk2p_Rad23p_Uba1p_complex)
   KLMA 70459 misf G6 → KLMA 70459 misfolding  (cytoplasm)

8113. KLMA_70459_degradation_misfolding_c
   KLMA 70459 misfolding → KLMA 70459 subunit  (cytoplasm)

8114. r_KLMA_70459_subunit_degradation
   594 ATP + 594 H2O + KLMA 70459 subunit → 594 H+ + 594 ADP + 594 phosphate + 49 L-glycine + 32 L-serine + 10 L-glutamate + 11 L-glutamine + 13 L-aspartate + 44 L-alanine + 14 L-asparagine + 15 L-arginine + 23 L-threonine + 11 L-cysteine + 11 L-tryptophan + 6 L-methionine + 51 L-leucine + 34 L-valine + 51 L-isoleucine + 20 L-lysine + 10 L-proline + 7 L-histidine + 29 L-phenylalanine + 17 L-tyrosine  (cytoplasm)

8115. KLMA_70459_cycle_accumulation
   KLMA_70459_misf → KLMA_70459_misf2  (endoplasmic reticulum)

8116. KLMA_70459 Mature (KLMA_70459_Mature)
   KLMA_70459[Golgi] → KLMA 70459 mature[Golgi]  (Golgi)

8117. KLMA_70462_ERAD2B
   KLMA_70462_misf → KLMA_70462_misf_G1  (endoplasmic reticulum)

8118. KLMA_70462_ER no real function3 (KLMA_70462_ERAD3B)
   KLMA_70462_misf_G1 → KLMA_70462_misf_G2  (endoplasmic reticulum)

8119. KLMA_70462_ER no real function4 (KLMA_70462_ERAD4B)
   KLMA_70462_misf_G2 → KLMA_70462_misf_G3  (endoplasmic reticulum)

8120. KLMA 70462 GPImisfoldII (KLMA_70462_ERAD5B)
   KLMA_70462_misf_G3 → KLMA_70462_misf_G4  (endoplasmic reticulum)

8121. KLMA_70462_Survaliancecplx formation of misfoled protein_Yos9p_Hrd3p_Hrd1p_Usa1p_Der1p (KLMA_70462_ERADL_sec_Cue1p_Ubc6p_Ubc7p_Yos9p_Hrd1p_Hrd3p_Der1p_Usa1p_complex)
   KLMA_70462_misf_G4 → KLMA_70462_misf_G5  (endoplasmic reticulum)

8122. KLMA 70462 ERAD sec Dsk2p Rad23p Uba1p complex (KLMA_70462_ERAD7C_sec_Dsk2p_Rad23p_Uba1p_complex)
   KLMA 70462 misf G6 → KLMA 70462 misfolding  (cytoplasm)

8123. KLMA_70462_degradation_misfolding_c
   KLMA 70462 misfolding → KLMA 70462 subunit  (cytoplasm)

8124. r_KLMA_70462_subunit_degradation
   674 ATP + 674 H2O + KLMA 70462 subunit → 674 H+ + 674 ADP + 674 phosphate + 49 L-glycine + 45 L-serine + 19 L-glutamate + 7 L-glutamine + 13 L-aspartate + 50 L-alanine + 25 L-asparagine + 17 L-arginine + 30 L-threonine + 13 L-cysteine + 15 L-tryptophan + 19 L-methionine + 46 L-leucine + 39 L-valine + 33 L-isoleucine + 15 L-lysine + 16 L-proline + 8 L-histidine + 37 L-phenylalanine + 24 L-tyrosine  (cytoplasm)

8125. KLMA_70462_cycle_accumulation
   KLMA_70462_misf → KLMA_70462_misf2  (endoplasmic reticulum)

8126. KLMA_70462 Mature (KLMA_70462_Mature)
   KLMA_70462[Golgi] → KLMA 70462 mature[Golgi]  (Golgi)

8127. KLMA 80005 M9 ERAD2B (KLMA_80005_ERAD2B)
   KLMA_80005_M9_misf → KLMA_80005_M9_misf_G1  (endoplasmic reticulum)

8128. KLMA 80005 M9 GPImisfoldII (KLMA_80005_ERAD5B)
   KLMA_80005_M9_misf_G3 → KLMA_80005_M9_misf_G4  (endoplasmic reticulum)

8129. KLMA_80005_M9_Survaliancecplx formation of misfoled protein_Yos9p_Hrd3p_Hrd1p_Usa1p_Der1p (KLMA_80005_ERADL_sec_Cue1p_Ubc6p_Ubc7p_Yos9p_Hrd1p_Hrd3p_Der1p_Usa1p_complex)
   KLMA_80005_M9_misf_G4 → KLMA_80005_M9_misf_G5  (endoplasmic reticulum)

8130. KLMA_80005_degradation_misfolding_c
   KLMA 80005 misfolding → KLMA 80005 subunit  (cytoplasm)

8131. r_KLMA_80005_subunit_degradation
   564 ATP + 564 H2O + KLMA 80005 subunit → 564 H+ + 564 ADP + 564 phosphate + 29 L-glycine + 33 L-serine + 21 L-glutamate + 11 L-glutamine + 10 L-aspartate + 40 L-alanine + 24 L-asparagine + 19 L-arginine + 20 L-threonine + 8 L-cysteine + 7 L-tryptophan + 15 L-methionine + 34 L-leucine + 42 L-valine + 26 L-isoleucine + 21 L-lysine + 18 L-proline + 7 L-histidine + 33 L-phenylalanine + 17 L-tyrosine  (cytoplasm)

8132. KLMA 80005 M9 cycle accumulation (KLMA_80005_cycle_accumulation)
   KLMA_80005_M9_misf → KLMA_80005_M9_misf2  (endoplasmic reticulum)

8133. KLMA 80005 M8 GLNG Golgi N linked glycosylation I sec ManI complex (KLMA_80005_GLNG_Golgi_N_linked_glycosylation_I_sec_ManI_complex)
   3 H2O[Golgi] + KLMA 80005 M8[Golgi] → 3 D-mannose[Golgi] + KLMA 80005 M8 M5[Golgi]  (Golgi)

8134. KLMA 80005 M8 GLNG Golgi N linked glycosylation II sec ManII complex (KLMA_80005_GLNG_Golgi_N_linked_glycosylation_II_sec_ManII_complex)
   H2O[Golgi] + KLMA 80005 M8 M5[Golgi] → D-mannose[Golgi] + KLMA 80005 M8 M3[Golgi]  (Golgi)

8135. KLMA 80005 M8 GLNG Golgi N linked glycosylation III sec GnTI complex (KLMA_80005_GLNG_Golgi_N_linked_glycosylation_III_sec_GnTI_complex)
   UDP-N-acetyl-alpha-D-glucosamine[Golgi] + KLMA 80005 M8 M3[Golgi] → UDP[Golgi] + H+[Golgi] + KLMA 80005 M8 GNG M3GNA3[Golgi]  (Golgi)

8136. KLMA 80005 M8 GLNG Golgi N linked glycosylation II sec GnTII complex (KLMA_80005_GLNG_Golgi_N_linked_glycosylation_II_sec_GnTII_complex)
   UDP-N-acetyl-alpha-D-glucosamine[Golgi] + KLMA 80005 M8 GNG M3GNA3[Golgi] → UDP[Golgi] + H+[Golgi] + KLMA 80005 M8 GNG M3GNA4[Golgi]  (Golgi)

8137. KLMA 80005 M8 GLNG Golgi N linked glycosylation II sec GalT complex (KLMA_80005_GLNG_Golgi_N_linked_glycosylation_II_sec_GalT_complex)
   2 UDP-D-galactose[Golgi] + KLMA 80005 M8 GNG M3GNA4[Golgi] → 2 UDP[Golgi] + KLMA 80005 M8 GNG M3GNA4G2[Golgi]  (Golgi)

8138. KLMA 80005 M8 GLNG Golgi N linked glycosylation II sec SiaT complex (KLMA_80005_GLNG_Golgi_N_linked_glycosylation_II_sec_SiaT_complex)
   2 CMP-N-acetylneuraminate[Golgi] + KLMA 80005 M8 GNG M3GNA4G2[Golgi] → 2 CMP[Golgi] + KLMA 80005 M8 GNG M3GNA4G2S2[Golgi]  (Golgi)

8139. KLMA_80005_M8_GNG_M3GNA4G2S2 Mature (KLMA_80005_Mature)
   KLMA 80005 M8 GNG M3GNA4G2S2[Golgi] → KLMA 80005 M8 GNG M3GNA4G2S2 mature[Golgi]  (Golgi)

8140. KLMA_80006_ERAD2B
   KLMA_80006_misf → KLMA_80006_misf_G1  (endoplasmic reticulum)

8141. KLMA_80006_ER no real function3 (KLMA_80006_ERAD3B)
   KLMA_80006_misf_G1 → KLMA_80006_misf_G2  (endoplasmic reticulum)

8142. KLMA_80006_ER no real function4 (KLMA_80006_ERAD4B)
   KLMA_80006_misf_G2 → KLMA_80006_misf_G3  (endoplasmic reticulum)

8143. KLMA 80006 GPImisfoldII (KLMA_80006_ERAD5B)
   KLMA_80006_misf_G3 → KLMA_80006_misf_G4  (endoplasmic reticulum)

8144. KLMA_80006_Survaliancecplx formation of misfoled protein_Yos9p_Hrd3p_Hrd1p_Usa1p_Der1p (KLMA_80006_ERADL_sec_Cue1p_Ubc6p_Ubc7p_Yos9p_Hrd1p_Hrd3p_Der1p_Usa1p_complex)
   KLMA_80006_misf_G4 → KLMA_80006_misf_G5  (endoplasmic reticulum)

8145. KLMA 80006 ERAD sec Dsk2p Rad23p Uba1p complex (KLMA_80006_ERAD7C_sec_Dsk2p_Rad23p_Uba1p_complex)
   KLMA 80006 misf G6 → KLMA 80006 misfolding  (cytoplasm)

8146. KLMA_80006_degradation_misfolding_c
   KLMA 80006 misfolding → KLMA 80006 subunit  (cytoplasm)

8147. r_KLMA_80006_subunit_degradation
   742 ATP + 742 H2O + KLMA 80006 subunit → 742 H+ + 742 ADP + 742 phosphate + 44 L-glycine + 53 L-serine + 19 L-glutamate + 18 L-glutamine + 16 L-aspartate + 53 L-alanine + 25 L-asparagine + 12 L-arginine + 36 L-threonine + 10 L-cysteine + 14 L-tryptophan + 17 L-methionine + 49 L-leucine + 42 L-valine + 59 L-isoleucine + 23 L-lysine + 18 L-proline + 7 L-histidine + 38 L-phenylalanine + 19 L-tyrosine  (cytoplasm)

8148. KLMA_80006_cycle_accumulation
   KLMA_80006_misf → KLMA_80006_misf2  (endoplasmic reticulum)

8149. KLMA_80006 Mature (KLMA_80006_Mature)
   KLMA_80006[Golgi] → KLMA 80006 mature[Golgi]  (Golgi)

8150. KLMA_80007_ERAD2B
   KLMA_80007_misf → KLMA_80007_misf_G1  (endoplasmic reticulum)

8151. KLMA_80007_ER no real function3 (KLMA_80007_ERAD3B)
   KLMA_80007_misf_G1 → KLMA_80007_misf_G2  (endoplasmic reticulum)

8152. KLMA_80007_ER no real function4 (KLMA_80007_ERAD4B)
   KLMA_80007_misf_G2 → KLMA_80007_misf_G3  (endoplasmic reticulum)

8153. KLMA 80007 GPImisfoldII (KLMA_80007_ERAD5B)
   KLMA_80007_misf_G3 → KLMA_80007_misf_G4  (endoplasmic reticulum)

8154. KLMA_80007_Survaliancecplx formation of misfoled protein_Yos9p_Hrd3p_Hrd1p_Usa1p_Der1p (KLMA_80007_ERADL_sec_Cue1p_Ubc6p_Ubc7p_Yos9p_Hrd1p_Hrd3p_Der1p_Usa1p_complex)
   KLMA_80007_misf_G4 → KLMA_80007_misf_G5  (endoplasmic reticulum)

8155. KLMA 80007 ERAD sec Dsk2p Rad23p Uba1p complex (KLMA_80007_ERAD7C_sec_Dsk2p_Rad23p_Uba1p_complex)
   KLMA 80007 misf G6 → KLMA 80007 misfolding  (cytoplasm)

8156. KLMA_80007_degradation_misfolding_c
   KLMA 80007 misfolding → KLMA 80007 subunit  (cytoplasm)

8157. r_KLMA_80007_subunit_degradation
   735 ATP + 735 H2O + KLMA 80007 subunit → 735 H+ + 735 ADP + 735 phosphate + 44 L-glycine + 55 L-serine + 22 L-glutamate + 13 L-glutamine + 15 L-aspartate + 54 L-alanine + 24 L-asparagine + 10 L-arginine + 25 L-threonine + 11 L-cysteine + 13 L-tryptophan + 17 L-methionine + 50 L-leucine + 38 L-valine + 61 L-isoleucine + 27 L-lysine + 21 L-proline + 10 L-histidine + 39 L-phenylalanine + 18 L-tyrosine  (cytoplasm)

8158. KLMA_80007_cycle_accumulation
   KLMA_80007_misf → KLMA_80007_misf2  (endoplasmic reticulum)

8159. KLMA_80007 Mature (KLMA_80007_Mature)
   KLMA_80007[Golgi] → KLMA 80007 mature[Golgi]  (Golgi)

8160. KLMA 80015 M9 ERAD2B (KLMA_80015_ERAD2B)
   KLMA_80015_M9_misf → KLMA_80015_M9_misf_G1  (endoplasmic reticulum)

8161. KLMA 80015 M9 GPImisfoldII (KLMA_80015_ERAD5B)
   KLMA_80015_M9_misf_G3 → KLMA_80015_M9_misf_G4  (endoplasmic reticulum)

8162. KLMA_80015_M9_Survaliancecplx formation of misfoled protein_Yos9p_Hrd3p_Hrd1p_Usa1p_Der1p (KLMA_80015_ERADL_sec_Cue1p_Ubc6p_Ubc7p_Yos9p_Hrd1p_Hrd3p_Der1p_Usa1p_complex)
   KLMA_80015_M9_misf_G4 → KLMA_80015_M9_misf_G5  (endoplasmic reticulum)

8163. KLMA_80015_degradation_misfolding_c
   KLMA 80015 misfolding → KLMA 80015 subunit  (cytoplasm)

8164. r_KLMA_80015_subunit_degradation
   730 ATP + 730 H2O + KLMA 80015 subunit → 730 H+ + 730 ADP + 730 phosphate + 44 L-glycine + 53 L-serine + 17 L-glutamate + 17 L-glutamine + 18 L-aspartate + 36 L-alanine + 29 L-asparagine + 22 L-arginine + 26 L-threonine + 9 L-cysteine + 18 L-tryptophan + 23 L-methionine + 50 L-leucine + 45 L-valine + 42 L-isoleucine + 15 L-lysine + 23 L-proline + 11 L-histidine + 36 L-phenylalanine + 29 L-tyrosine  (cytoplasm)

8165. KLMA 80015 M9 cycle accumulation (KLMA_80015_cycle_accumulation)
   KLMA_80015_M9_misf → KLMA_80015_M9_misf2  (endoplasmic reticulum)

8166. KLMA 80015 M8 GLNG Golgi N linked glycosylation I sec ManI complex (KLMA_80015_GLNG_Golgi_N_linked_glycosylation_I_sec_ManI_complex)
   9 H2O[Golgi] + KLMA 80015 M8[Golgi] → 9 D-mannose[Golgi] + KLMA 80015 M8 M5[Golgi]  (Golgi)

8167. KLMA 80015 M8 GLNG Golgi N linked glycosylation II sec ManII complex (KLMA_80015_GLNG_Golgi_N_linked_glycosylation_II_sec_ManII_complex)
   3 H2O[Golgi] + KLMA 80015 M8 M5[Golgi] → 3 D-mannose[Golgi] + KLMA 80015 M8 M3[Golgi]  (Golgi)

8168. KLMA 80015 M8 GLNG Golgi N linked glycosylation III sec GnTI complex (KLMA_80015_GLNG_Golgi_N_linked_glycosylation_III_sec_GnTI_complex)
   3 UDP-N-acetyl-alpha-D-glucosamine[Golgi] + KLMA 80015 M8 M3[Golgi] → 3 UDP[Golgi] + 3 H+[Golgi] + KLMA 80015 M8 GNG M3GNA3[Golgi]  (Golgi)

8169. KLMA 80015 M8 GLNG Golgi N linked glycosylation II sec GnTII complex (KLMA_80015_GLNG_Golgi_N_linked_glycosylation_II_sec_GnTII_complex)
   3 UDP-N-acetyl-alpha-D-glucosamine[Golgi] + KLMA 80015 M8 GNG M3GNA3[Golgi] → 3 UDP[Golgi] + 3 H+[Golgi] + KLMA 80015 M8 GNG M3GNA4[Golgi]  (Golgi)

8170. KLMA 80015 M8 GLNG Golgi N linked glycosylation II sec GalT complex (KLMA_80015_GLNG_Golgi_N_linked_glycosylation_II_sec_GalT_complex)
   6 UDP-D-galactose[Golgi] + KLMA 80015 M8 GNG M3GNA4[Golgi] → 6 UDP[Golgi] + KLMA 80015 M8 GNG M3GNA4G2[Golgi]  (Golgi)

8171. KLMA 80015 M8 GLNG Golgi N linked glycosylation II sec SiaT complex (KLMA_80015_GLNG_Golgi_N_linked_glycosylation_II_sec_SiaT_complex)
   6 CMP-N-acetylneuraminate[Golgi] + KLMA 80015 M8 GNG M3GNA4G2[Golgi] → 6 CMP[Golgi] + KLMA 80015 M8 GNG M3GNA4G2S2[Golgi]  (Golgi)

8172. KLMA_80015_M8_GNG_M3GNA4G2S2 Mature (KLMA_80015_Mature)
   KLMA 80015 M8 GNG M3GNA4G2S2[Golgi] → KLMA 80015 M8 GNG M3GNA4G2S2 mature[Golgi]  (Golgi)

8173. KLMA_80021_ERAD2B
   KLMA_80021_misf → KLMA_80021_misf_G1  (endoplasmic reticulum)

8174. KLMA_80021_ER no real function3 (KLMA_80021_ERAD3B)
   KLMA_80021_misf_G1 → KLMA_80021_misf_G2  (endoplasmic reticulum)

8175. KLMA_80021_ER no real function4 (KLMA_80021_ERAD4B)
   KLMA_80021_misf_G2 → KLMA_80021_misf_G3  (endoplasmic reticulum)

8176. KLMA 80021 GPImisfoldII (KLMA_80021_ERAD5B)
   KLMA_80021_misf_G3 → KLMA_80021_misf_G4  (endoplasmic reticulum)

8177. KLMA_80021_Survaliancecplx formation of misfoled protein_Yos9p_Hrd3p_Hrd1p_Usa1p_Der1p (KLMA_80021_ERADL_sec_Cue1p_Ubc6p_Ubc7p_Yos9p_Hrd1p_Hrd3p_Der1p_Usa1p_complex)
   KLMA_80021_misf_G4 → KLMA_80021_misf_G5  (endoplasmic reticulum)

8178. KLMA 80021 ERAD sec Dsk2p Rad23p Uba1p complex (KLMA_80021_ERAD7C_sec_Dsk2p_Rad23p_Uba1p_complex)
   KLMA 80021 misf G6 → KLMA 80021 misfolding  (cytoplasm)

8179. KLMA_80021_degradation_misfolding_c
   KLMA 80021 misfolding → KLMA 80021 subunit  (cytoplasm)

8180. r_KLMA_80021_subunit_degradation
   1020 ATP + 1020 H2O + KLMA 80021 subunit → 1020 H+ + 1020 ADP + 1020 phosphate + 72 L-glycine + 69 L-serine + 41 L-glutamate + 27 L-glutamine + 36 L-aspartate + 55 L-alanine + 30 L-asparagine + 51 L-arginine + 49 L-threonine + 6 L-cysteine + 2 L-tryptophan + 20 L-methionine + 74 L-leucine + 60 L-valine + 53 L-isoleucine + 46 L-lysine + 20 L-proline + 17 L-histidine + 39 L-phenylalanine + 19 L-tyrosine  (cytoplasm)

8181. KLMA_80021_cycle_accumulation
   KLMA_80021_misf → KLMA_80021_misf2  (endoplasmic reticulum)

8182. KLMA_80021 Mature (KLMA_80021_Mature)
   KLMA_80021[Golgi] → KLMA 80021 mature[Golgi]  (Golgi)

8183. KLMA_80028 folding into m (KLMA_80028_folding_m)
   KLMA 80028 peptide → KLMA 80028 folding  (mitochondrion)

8184. KLMA_80028 Misfolding (KLMA_80028_misfold_m)
   KLMA 80028 folding → KLMA 80028 misfolding  (mitochondrion)

8185. KLMA_80028 Misfolding (KLMA_80028_degradation_misfolding_m)
   KLMA 80028 misfolding → KLMA 80028 subunit  (mitochondrion)

8186. KLMA 80037 OG M1 M9 ERAD2B (KLMA_80037_ERAD2B)
   KLMA_80037_OG_M1_M9_misf → KLMA_80037_OG_M1_M9_misf_G1  (endoplasmic reticulum)

8187. KLMA 80037 OG M1 M9 GPImisfoldII (KLMA_80037_ERAD5B)
   KLMA_80037_OG_M1_M9_misf_G3 → KLMA_80037_OG_M1_M9_misf_G4  (endoplasmic reticulum)

8188. KLMA 80037 OG M1 M9 sec Cue1p Ubc6p Ubc7p Hrd1p Hrd3p Der1p complex (KLMA_80037_ERADM_sec_Cue1p_Ubc6p_Ubc7p_Hrd1p_Hrd3p_Der1p_complex)
   KLMA_80037_OG_M1_M9_misf_G4 → KLMA_80037_OG_M1_M9_misf_G5  (endoplasmic reticulum)

8189. KLMA 80037 OG M1 M9 ERADM2 sec Cue1p Ubc6p Ubc7p Doa10p complex (KLMA_80037_ERADM2_sec_Cue1p_Ubc6p_Ubc7p_Doa10p_complex)
   KLMA_80037_OG_M1_M9_misf_G4 → KLMA_80037_OG_M1_M9_misf_G5  (endoplasmic reticulum)